Purine catabolism in Helicobacter pylori Shi470
Subsystem of AGORA2 Helicobacter pylori Shi470, a genome-scale metabolic model of Helicobacter pylori Shi470, version 2.01. It holds 10 reactions and 12 genes.
Reactions are grouped by the subsystem they have in other AGORA2 strains.

1. 5-Hydroxyisourate amidohydrolase (5HISAH)
   5-Hydroxyisourate + H2O <-> 5-Hydroxy-2-oxo-4-ureido-2,5-dihydro-1H-imidazole-5-carboxylate + H+  (cytoplasm)
   Genes: HPSH_RS03785 or WP_000406747.1 or HPSH_RS01305 or WP_000924934.1

2. Purine nucleoside:orthophosphate ribosyltransferase (PNSDOPRT)
   Nebularine + phosphate <-> Purine + alpha-D-Ribose 1-phosphate  (cytoplasm)
   Genes: WP_000922950.1 or WP_000187687.1 or WP_000725410.1

3. Purine-Nucleoside Phosphorylase (Guanosine) (PUNP3), EC 2.4.2.1, 2.4.2.15
   Guanosine + phosphate <-> Guanine + alpha-D-Ribose 1-phosphate  (cytoplasm)
   Genes: HPSH_RS05730 or WP_000725410.1 or WP_000187687.1 or WP_000922950.1 or WP_000404038.1

4. Purine-Nucleoside Phosphorylase (Deoxyguanosine) (PUNP4), EC 2.4.2.1, 2.4.2.4
   Deoxyguanosine + phosphate <-> 2-Deoxy-D-ribose 1-phosphate + Guanine  (cytoplasm)
   Genes: HPSH_RS05730 or WP_000922950.1 or WP_000725410.1 or WP_000187687.1

5. Purine-Nucleoside Phosphorylase (Deoxyadenosine) (PUNP2), EC 2.4.2.1
   2-deoxyadenosine + phosphate <-> 2-Deoxy-D-ribose 1-phosphate + Adenine  (cytoplasm)
   Genes: HPSH_RS05730 or WP_000922950.1 or WP_000725410.1 or WP_000187687.1

6. Purine-Nucleoside Phosphorylase (Deoxyinosine) (PUNP6), EC 2.4.2.1, 2.4.2.4
   Deoxyinosine + phosphate <-> 2-Deoxy-D-ribose 1-phosphate + Hypoxanthine  (cytoplasm)
   Genes: HPSH_RS05730 or WP_000187687.1 or WP_000725410.1 or WP_000922950.1

7. Purine-Nucleoside Phosphorylase (Inosine) (PUNP5), EC 2.4.2.1, 2.4.2.15
   Inosine + phosphate <-> Hypoxanthine + alpha-D-Ribose 1-phosphate  (cytoplasm)
   Genes: HPSH_RS05730 or WP_000725410.1 or WP_000187687.1 or WP_000922950.1 or WP_000404038.1

8. 5-Ureido-4-imidazole carboxylate hydrolase (UICH)
   5-Ureido-4-imidazole carboxylate + H2O + 2 H+ <-> 4-Amino-5-imidazolecarboxylic acid + CO2 + Ammonium  (cytoplasm)
   Genes: HPSH_RS00240 or WP_000827234.1

9. Ureidoglycine aminohydrolase (URDGLYAH), EC 3.5.3.26
   H2O + Ureidoglycine <-> Ammonium + (-)-Ureidoglycolate  (cytoplasm)
   Genes: WP_000827234.1 or HPSH_RS00240

10. Xanthine phosphoribosyltransferase, reversible (XPPTr), EC 2.4.2.22, 2.4.2.8
   Diphosphate + Xanthosine 5-phosphate <-> 5-Phospho-alpha-D-ribose 1-diphosphate + Xanthine  (cytoplasm)
   Genes: HPSH_RS03030